One subsystem of bin_003 (David-Lee86/min-com-choc), a genome-scale metabolic model of an organism or community that the file does not name: 4 reactions and 7 genes.

1. D-Glucarate hydro-lyase
   D-glucarate => 5-dehydro-4-deoxy-D-glucarate + H2O  (cytosol)
   Genes: (bin_003_contig6_255495_256841_+) or (bin_003_contig6_256852_258183_+)

2. 5-Dehydro-4-deoxy-D-glucarate tartronate-semialdehyde-lyase
   5-dehydro-4-deoxy-D-glucarate <=> pyruvate + tartronate semialdehyde  (cytosol)
   Genes: bin_003_contig6_258236_259003_+

3. (R)-Glycerate:NAD+ oxidoreductase
   tartronate semialdehyde + NAD(P)H + H+ => D-glycerate + NAD(P)+  (cytosol)
   Genes: bin_003_contig6_259023_259907_+

4. glycerate kinase
   D-glycerate + ATP => H+ + 2-phospho-D-glycerate + ADP  (cytosol)
   Genes: (bin_003_contig6_260835_261131_+) or (bin_003_contig6_259993_260826_+) or (bin_003_contig6_5349_6491_-)

Genes: bin_003_contig6_259023_259907_+, bin_003_contig6_258236_259003_+, bin_003_contig6_255495_256841_+, bin_003_contig6_256852_258183_+, bin_003_contig6_260835_261131_+, bin_003_contig6_259993_260826_+, bin_003_contig6_5349_6491_-

Subsystem: D-glucarate degradation I